One subsystem of Path2Models BMID000000142042, a genome-scale metabolic model of Streptococcus gallolyticus (strain UCN34): 1 reaction and 2 genes.
The model assigns no subsystems; reactions are grouped by the KEGG pathway of their KEGG reaction, so a group may be only a fragment of its pathway. Arrows are two-way because the pipeline did not curate directions.

- sedoheptulose 7-phosphate(2-) + 1-deoxy-1-imino-D-erythrose 4-phosphate <=> 3-amino-3-deoxy-D-fructose 6-phosphate + D-ribose 5-phosphate in the intracellular. sedoheptulose-7-phosphate:D-glyceraldehyde-3-phosphate glycolaldehydetransferase (EC 2.2.1.-, 2.2.1.1), encoded by GALLO_0400 or GALLO_2111. KEGG R06590.

Genes: GALLO_0400, GALLO_2111

Subsystem: Biosynthesis of ansamycins